454154.0 (lanl/friendlyNets): Amino sugar and nucleotide sugar metabolism
Organism: Paraprevotella clara
5 reactions and 3 genes.
The model file names no subsystems; reactions are grouped by the subsystem or pathway that their identifiers have in BiGG, VMH, KEGG or MetaCyc, so a group may be only a fragment of its pathway.

reaction | equation | compartment | EC | gene rule | PMID
rxn02285_c0: UDP-N-acetylmuramate:NADP+ oxidoreductase | NADP + UDP-MurNAc ⇌ UDP-N-acetylglucosamine enolpyruvate + NADPH + H+ | cytosol | 1.1.1.158, 1.3.1.98 | WP_021980600.1 | -
rxn01485_c0: D-Glucosamine 1-phosphate 1,6-phosphomutase | D-Glucosamine1-phosphate ⇌ D-Glucosamine phosphate | cytosol | 5.4.2.10 | WP_118146773.1 | -
rxn03638_c0: Acetyl-CoA:D-glucosamine-1-phosphate N-acetyltransferase | Acetyl-CoA + D-Glucosamine1-phosphate → N-Acetyl-D-glucosamine1-phosphate + CoA + H+ | cytosol | 2.3.1.157 | - | -
rxn00293_c0: UTP:N-acetyl-alpha-D-glucosamine-1-phosphate uridylyltransferase | UTP + N-Acetyl-D-glucosamine1-phosphate → PPi + UDP-N-acetylglucosamine | cytosol | 2.7.7.23 | - | -
rxn00461_c0: Phosphoenolpyruvate:UDP-N-acetyl-D-glucosamine 1-carboxyvinyl-transferase | UDP-N-acetylglucosamine + Phosphoenolpyruvate → Phosphate + UDP-N-acetylglucosamine enolpyruvate | cytosol | 2.5.1.7 | WP_008622466.1 | -